One subsystem of Parabacteroides_johnsonii (ChildrenGutMicrobialGEMs), a genome-scale metabolic model of Parabacteroides johnsonii: 11 reactions.

1. ATP:pantothenate 4'-phosphotransferase, EC 2.7.1.33
   ATP + PAN <-> ADP + 4-phosphopantothenate  (cyrosol)

2. phosphopantothenate-cysteine ligase, EC 6.3.2.5
   CTP + L-Cysteine + 4-phosphopantothenate -> PPi + CMP + (R)-4'-Phosphopantothenoyl-L-cysteine  (cyrosol)

3. N-[(R)-4'-Phosphopantothenoyl]-L-cysteine carboxy-lyase, EC 4.1.1.36
   H+ + (R)-4'-Phosphopantothenoyl-L-cysteine -> CO2 + Phosphopantetheine  (cyrosol)

4. ATP:pantetheine-4'-phosphate adenylyltransferase, EC 2.7.7.3
   ATP + Phosphopantetheine <-> PPi + Dephospho-CoA  (cyrosol)

5. ATP:dephospho-CoA 3'-phosphotransferase, EC 2.7.1.24
   ATP + Dephospho-CoA -> ADP + CoA  (cyrosol)

6. 4 Phosphopantothenate L cysteine ligase, EC 6.3.2.5
   ATP + L-Cysteine + 4-phosphopantothenate -> PPi + (R)-4'-Phosphopantothenoyl-L-cysteine + AMP  (cyrosol)

7. 2,3-Dihydroxy-3-methylbutanoate:NADP+ oxidoreductase (isomerizing), EC 1.1.1.86
   H+ + NADPH + ALCTT <-> NADP + 2,3-Dihydroxy-isovalerate  (cyrosol)

8. 2,3-Dihydroxy-3-methylbutanoate hydro-lyase, EC 4.2.1.9
   2,3-Dihydroxy-isovalerate -> H2O + 3-Methyl-2-oxobutanoate  (cyrosol)

9. 5,10-Methylenetetrahydrofolate:3-methyl-2-oxobutanoate, EC 2.1.2.11
   H2O + 3-Methyl-2-oxobutanoate + 5-10-Methylenetetrahydrofolate <-> Tetrahydrofolate + 2-Dehydropantoate  (cyrosol)

10. Pantoate NADP 2 oxidoreductase, EC 1.1.1.169
   NADP + Pantoate <-> H+ + NADPH + 2-Dehydropantoate  (cyrosol)

11. CoA:apo-[acyl-carrier-protein] pantetheinephosphotransferase, EC 2.7.8.-
   CoA + apo-ACP -> ACP + Adenosine 3-5-bisphosphate  (cyrosol)
   Genes: unknown gene

Subsystem: Pantothenate and CoA biosynthesis